One subsystem of AGORA2 Shigella flexneri 2a str 301, a genome-scale metabolic model of Shigella flexneri 2a str 301, version 2.01: 17 reactions and 8 genes.

reaction | equation | compartment | EC | gene rule | PMID
8-amino-7-oxononanoate synthase | L-alanine + H+ + Pimeloyl-CoA <-> 8-Amino-7-oxononanoate + CO2 + CoA | cytosol | 2.3.1.47 | - | -
adenosylmethionine-8-amino-7-oxononanoate transaminase | 8-Amino-7-oxononanoate + S-Adenosyl-L-methionine <-> S-Adenosyl-4-methylthio-2-oxobutanoate + 7,8-Diaminononanoate | cytosol | 2.6.1.62 | 198214.7.844.peg | -
dethiobiotin synthase | ATP + CO2 + 7,8-Diaminononanoate -> ADP + Dethiobiotin + 3 H+ + phosphate | cytosol | 6.3.3.3 | 198214.7.848.peg | -
Biotin synthase | S-Adenosyl-L-methionine + Dethiobiotin + Sulfur -> Biotin + 5-Deoxyadenosine + H+ + L-methionine | cytosol | 2.8.1.6 | 198214.7.845.peg | -
Biotin sulfoxide reductase | d-biotin d-sulfoxide + H+ + NADH -> Biotin + H2O + NAD+ | cytosol | 1.-.-.- | bisC [SF3585] | -
Biotin sulfoxide reductase | d-biotin d-sulfoxide + H+ + NADPH -> Biotin + H2O + NADP+ | cytosol | 1.-.-.- | bisC [SF3585] | -
biotin-carboxyl-carrier-protein:carbon-dioxide ligase (ADP-forming) | Holocarboxylase (biotin covalent bound to Lys residue of apoC) + ATP + Bicarbonate -> ADP + Carboxybiotin-carboxyl-carrier protein + H+ + phosphate | cytosol | - | accC [SF3294] and birA [SF4051] and unknown gene and accB [SF3293] | -
Malonyl-CoA methyltransferase BioC | S-Adenosyl-L-methionine + Malonyl-CoA -> S-Adenosyl-L-homocysteine + Malonyl-CoA methyl ester | cytosol | 2.1.1.197 | - | -
Malonyl-CoA condensation catalyzed by FabH | H+ + Malonyl-[acyl-carrier protein] + Malonyl-CoA methyl ester -> 3-ketoglutaryl-ACP methyl ester + CO2 + CoA | cytosol | - | - | -
3-ketoacyl-ACP-reductase (FabG) | 3-ketoglutaryl-ACP methyl ester + H+ + NADPH -> 3-hydroxyglutaryl-ACP methyl ester + NADP+ | cytosol | - | - | -
3-hydroxyacyl-ACP-dehydratase (FabZ) | 3-hydroxyglutaryl-ACP methyl ester -> Enoylglutaryl-ACP methyl ester + H2O | cytosol | - | - | -
Enoyl-ACP-reductase (FabI) | Enoylglutaryl-ACP methyl ester + H+ + NADPH -> Glutaryl-ACP methyl ester + NADP+ | cytosol | - | - | -
Glutaryl-ACP condensation catalyzed by FabB or FabF | Glutaryl-ACP methyl ester + H+ + Malonyl-[acyl-carrier protein] -> 3-ketopimeloyl-ACP methyl ester + acyl carrier protein + CO2 | cytosol | - | - | -
3-ketoacyl-ACP-reductase (FabG) | 3-ketopimeloyl-ACP methyl ester + H+ + NADPH -> 3-hydroxypimeloyl-ACP methyl ester + NADP+ | cytosol | - | - | -
3-hydroxyacyl-ACP-dehydratase (FabZ) | 3-hydroxypimeloyl-ACP methyl ester -> Enoylpimeloyl-ACP methyl ester + H2O | cytosol | - | - | -
Enoyl-ACP-reductase (FabI) | Enoylpimeloyl-ACP methyl ester + H+ + NADPH -> NADP+ + Pimeloyl-ACP methyl ester | cytosol | - | - | -
Cleavage of ester from pimeloyl-ACP methyl ester (BioH) | H2O + Pimeloyl-ACP methyl ester -> H+ + methanol + Pimeloyl-ACP | cytosol | 3.1.1.85 | 198214.7.4052_4.peg | -

Subsystem: Biotin metabolism